Reactions with no subsystem in an organism or community that the file does not name
Subsystem of Automatically generated model for Zebrafish-Full-het - Zebrafish-Full-het (SimonLammmm/ad-pd-retinoid), a genome-scale metabolic model of an organism or community that the file does not name. It holds 13 reactions.

reaction | equation | compartment | EC | gene rule | PMID
Uridine triphosphate:AMP phosphotransferase; [mitochondria] | AMP + UTP -> ADP + UDP | mitochondrial matrix | 2.7.4.10 | - | -
2-oxoglutarate:[dihydrolipoyllysine-residue succinyltransferase]-lipoyllysine 2-oxidoreductase (decarboxylating, acceptor-succinylating) [mitochondria] | 2-Oxoglutarate + Lipoamide-E -> CO2 + S-Succinyldihydrolipoamide-E | mitochondrial matrix | 1.2.4.2 | - | -
3-methyl-2-oxobutanoate:[dihydrolipoyllysine-residue (2-methylpropanoyl)transferase] lipoyllysine 2-oxidoreductase (decarboxylating, acceptor-2-methylpropanoylating) [mitochondria] | 3-Methyl-2-oxobutanoate + Lipoamide-E -> CO2 + S-(2-Methylpropanoyl)-dihydrolipoamide-E | mitochondrial matrix | 1.2.4.4 | - | -
4-methyl-2-oxopentanoate:[dihydrolipoyllysine-residue (2-methylpropanoyl)transferase] lipoyllysine 2-oxidoreductase (decarboxylating, acceptor-2-methylpropanoylating) [mitochondria] | 4-Methyl-2-oxopentanoate + Lipoamide-E -> CO2 + S-(3-Methylbutanoyl)-dihydrolipoamide | mitochondrial matrix | 1.2.4.4 | - | -
Biotin transport via sodium symport | H2O [cytoplasm] + ATP [cytoplasm] + Biotin [extracellular space] + 2 Sodium [extracellular space] -> ADP [cytoplasm] + Phosphate [cytoplasm] + H+ [cytoplasm] + Biotin [cytoplasm] + 2 Sodium [cytoplasm] | several | - | - | -
amylo-1,6-glucosidase, 4-alpha-glucanotransferase  EC:2.4.1.25 | phosphorylase-limit dextrin (glycogenin-1,6{4[1,4-Glc], 4[1,4-Glc]}) -> Glycogenin-G7G1 | cytoplasm | - | - | -
amylo-1,6-glucosidase, 4-alpha-glucanotransferase  EC:3.2.1.33 | H2O + Glycogenin-G7G1 -> D-glucose + glycogen, structure 3 (glycogenin-7[1,4-Glc]) | cytoplasm | - | - | -
alcohol dehydrogenase (L-1,2-propanediol) [cytosol] | NAD+ + 1,2-Propanediol -> NADH + H+ + L-Lactaldehyde | cytoplasm | - | - | -
glycerophosphate shuttle for trasnfer of reducing equivalents  [mitochondria] | FAD + Glycerol 3-phosphate -> Dihydroxyacetone phosphate + FADH2 | mitochondrial matrix | 1.1.5.3 | - | -
biotin-carboxyl-carrier-protein:carbon-dioxide ligase (ADP-forming) [mitochondria] | ATP + Bicarbonate + Holo-[carboxylase] <-> ADP + Phosphate + Carboxybiotin-carboxyl-carrier protein | mitochondrial matrix | 6.3.4.14 | - | -
Acetyl-CoA:carbon-dioxide ligase (ADP-forming) [mitochondria] | Acetyl-CoA + Carboxybiotin-carboxyl-carrier protein <-> Malonyl-CoA + Holo-[carboxylase] | mitochondrial matrix | 6.4.1.2 | - | -
Protein degradation | 175 H2O + 175 ATP + primed glycogenin (glycogenin-8[1,4-Glc]) -> 175 ADP + 175 Phosphate + 15 L-Glutamate + 18 Glycine + 22 L-Alanine + 18 L-Lysine + 26 L-Aspartate + 12 L-Arginine + 14 L-Glutamine + 31 L-Serine + 8 L-Methionine + 7 L-tryptophan + 20 L-Phenylalanine + 13 L-Tyrosine + 6 L-Cysteine + 39 L-Leucine + 9 L-histidine + 15 L-Proline + 12 L-Asparagine + 28 L-Valine + 25 L-Threonine + 12 L-Isoleucine | cytoplasm | - | - | -
glycogenin  Protein assembly | 1400 H2O + 1400 ATP + 15 L-Glutamate + 18 Glycine + 22 L-Alanine + 18 L-Lysine + 26 L-Aspartate + 12 L-Arginine + 14 L-Glutamine + 31 L-Serine + 8 L-Methionine + 7 L-tryptophan + 20 L-Phenylalanine + 13 L-Tyrosine + 6 L-Cysteine + 39 L-Leucine + 9 L-histidine + 15 L-Proline + 12 L-Asparagine + 28 L-Valine + 25 L-Threonine + 12 L-Isoleucine -> 1050 ADP + 1050 Phosphate + 350 Diphosphate + 350 AMP + primed glycogenin (glycogenin-8[1,4-Glc]) | cytoplasm | - | - | -